Histidine metabolism in Xanthomonas axonopodis pv. citrumelo F1
Subsystem of Path2Models BMID000000140225, a genome-scale metabolic model of Xanthomonas axonopodis pv. citrumelo F1. It holds 17 reactions and 18 genes.
The model assigns no subsystems; reactions are grouped by the KEGG pathway of their KEGG reaction, so a group may be only a fragment of its pathway. Arrows are two-way because the pipeline did not curate directions.

- H(+) + H2O + 4-Imidazolone-5-propanoate <-> H(+) + N-formimidoyl-L-glutamate(1-) in the intracellular. 4-imidazolone-5-propanoate amidohydrolase (EC 3.5.2.7), encoded by XACM_1609.
- H2O + N-formimidoyl-L-glutamate(1-) <-> formamide + L-glutamate in the intracellular. N-Formimino-L-glutamate formiminohydrolase (EC 3.5.3.8), encoded by XACM_1607.
- 3-(imidazol-4-yl)-2-oxopropyl phosphate(2-) + L-glutamate <-> L-histidinol phosphate(1-) + 2-oxoglutarate in the intracellular. 5-Amino-2-oxopentanoate:2-oxoglutarate aminotransferase (EC 2.6.1.9), encoded by XACM_1598 or XACM_1856 or XACM_3310.
- L-histidinol(1+) + phosphate <-> L-histidinol phosphate(1-) + H2O in the intracellular. L-Histidinol-phosphate phosphohydrolase (EC 3.1.3.15), encoded by XACM_1857.
- H(+) + D-erythro-1-(imidazol-4-yl)glycerol 3-phosphate(2-) + 5-amino-1-(5-phospho-D-ribosyl)imidazole-4-carboxamide(2-) + L-glutamate <-> 5-[(5-phospho-1-deoxy-D-ribulos-1-ylimino)methylamino]-1-(5-phospho-D-ribosyl)imidazole-4-carboxamide + L-glutamine zwitterion in the intracellular. R04558 (EC 2.4.2.-, 4.1.3.-), encoded by XACM_1860 or XACM_1858.
- 1-(5-phospho-D-ribosyl)-5-[(5-phospho-D-ribosylamino)methylideneamino]imidazole-4-carboxamide(4-) <-> 5-[(5-phospho-1-deoxy-D-ribulos-1-ylimino)methylamino]-1-(5-phospho-D-ribosyl)imidazole-4-carboxamide in the intracellular. N-(5'-Phospho-D-ribosylformimino)-5-amino-1- (5''-phospho-D-ribosyl)-4-imidazolecarboxamide ketol-isomerase (EC 5.3.1.16), encoded by XACM_1859.
- L-glutamate + 5-formimidoyltetrahydrofolate(2-) <-> N-formimidoyl-L-glutamate(1-) + (6S)-5,6,7,8-tetrahydrofolate in the intracellular. 5-Formiminotetrahydrofolate:L-glutamate N-formiminotransferase (EC 2.1.2.5, 4.3.1.4), encoded by XACM_1607.
- H(+) + 4-Imidazolone-5-propanoate <-> H(+) + H2O + trans-urocanate in the intracellular. 4,5-Dihydro-4-oxo-5-imidazolepropanoate hydro-lyase (EC 4.2.1.49), encoded by XACM_1606.
- NH4(+) + trans-urocanate <-> L-histidine zwitterion in the intracellular. L-histidine ammonia-lyase (urocanate-forming) (EC 4.3.1.3), encoded by XACM_1608.
- H2O + L-histidinal + NAD(+) <-> 2 H(+) + NADH(2-) + L-histidine zwitterion in the intracellular. L-histidinal:NAD+ oxidoreductase (EC 1.1.1.23), encoded by XACM_1855.
- 2 H(+) + NADH(2-) + imidazole-4-acetate <-> imidazole-4-acetaldehyde + H2O + NAD(+) in the intracellular. Imidazole acetaldehyde:NAD+ oxidoreductase (EC 1.2.1.3), encoded by XACM_0104 or XACM_1831 or XACM_4113.
- H(+) + NADH(2-) + L-histidinal <-> L-histidinol(1+) + NAD(+) in the intracellular. L-Histidinol:NAD+ oxidoreductase (EC 1.1.1.23), encoded by XACM_1855.
- H2O + N(tele)-methylhistaminium + dioxygen <-> NH4(+) + hydrogen peroxide + 1-methylimidazole-4-acetaldehyde in the intracellular. N-Methylhistamine:oxygen oxidoreductase (deaminating) (copper-containing) (EC 1.4.3.4), encoded by XACM_3313.
- ATP + 5-phosphoribosyl diphosphate <-> diphosphate(3-) + 1-(5-phospho-D-ribosyl)-ATP in the intracellular. 1-(5-phospho-D-ribosyl)-ATP:diphosphate phospho-alpha-D-ribosyl-transferase (EC 2.4.2.17), encoded by XACM_1854.
- H(+) + diphosphate(3-) + 1-(5-phosphoribosyl)-5'-AMP <-> 1-(5-phospho-D-ribosyl)-ATP + H2O in the intracellular. Phosphoribosyl-ATP pyrophosphohydrolase (EC 3.6.1.31), encoded by XACM_1861.
- 3-(imidazol-4-yl)-2-oxopropyl phosphate(2-) + H2O <-> D-erythro-1-(imidazol-4-yl)glycerol 3-phosphate(2-) in the intracellular. D-erythro-1-(Imidazol-4-yl)glycerol 3-phosphate hydro-lyase (EC 4.2.1.19), encoded by XACM_1857.
- 1-(5-phospho-D-ribosyl)-5-[(5-phospho-D-ribosylamino)methylideneamino]imidazole-4-carboxamide(4-) <-> 1-(5-phosphoribosyl)-5'-AMP + H2O in the intracellular. 1-(5-phospho-D-ribosyl)-AMP 1,6-hydrolase (EC 3.5.4.19), encoded by XACM_1861.